ArabidopsisCoreModel (ankueken/concordant_complexes): THF recycling
Organism: Arabidopsis thaliana
3 reactions and 4 genes.

- CO2, carbon dioxide + NADH <=> NAD+ + Formate in the chloroplast. For dehydrogenase (EC 1.2.1.2), encoded by FDH.
- H+, proton + ATP + Formate + 5,6,7,8-Tetrahydrofolate => ADP + Orthophosphate + 10-Formyltetrahydrofolate in the chloroplast. For-THF ligase (EC 6.3.4.3), encoded by THFS.
- NADPH + Dihydrofolate => NADP+ + 5,6,7,8-Tetrahydrofolate in the cytosol. Dihydrofolate reductase (EC 1.5.1.3), encoded by AT2G21550 or THY-1.